A KEGG organism pathway
Organism: Bacillus sp. HBCD-sjtu (Prokaryotes > Bacteria > Bacilli > Bacillus)
Projected from a reference pathway through KEGG orthologs, so not all of it need apply to this organism.
Only part of this genome's gene assignments is listed here.

## Reactions
* Penicillin => Penicilloic acid. Penicillin + H2O <=> Penicilloic acid (R06363, EC 3.5.2.6). Catalysed by beta-lactamase class A: bla (CU648_27285).

This pathway is Penicillin and cephalosporin biosynthesis - Bacillus sp. HBCD-sjtu.
KEGG pathway bahb00311
Class: Metabolism > Biosynthesis of other secondary metabolites

Penicillins (Penams) and cephalosporins (cephems) are beta-lactam antibiotics containing 6-aminopenicillanate (6-APA) and 7-aminocephalosporanate (7-ACA) nuclei, respectively. 6-APA and 7-ACA are key intermediates for a variety of semisynthetic penicillin and cephalosporin derivatives. Penicillins are produced only by fungi, while cephalosporins (including cephamycins) are produced by fungi and bacteria. Both antibiotics are synthesized from L-2-aminoadipate, L-cysteine and L-valine through a common pathway. It starts with the condensation of these three amino acids by the non-ribosomal peptide synthetase to form the tripeptide delta-(L-2-aminoadipyl)-L-cysteinyl-D-valine (ACV). The linear ACV tripeptide is then converted to bicyclic isopenicillin N by isopenicillin N synthase, in which the beta-lactam ring is formed. Isopenicillin N is the branch point of penicillin and cephalosporin pathways.
